Riboflavin metabolism in Listeria monocytogenes serotype 4b str. 81-0592
Subsystem of 1196160.3 (emmamglass/PATHGENN), a genome-scale metabolic model of Listeria monocytogenes serotype 4b str. 81-0592. It holds 6 reactions and 19 genes.
The model file names no subsystems; reactions are grouped by the subsystem or pathway that their identifiers have in BiGG, VMH, KEGG or MetaCyc, so a group may be only a fragment of its pathway.
The model names genes by KEGG entries, such as lwi:UE46_13410. These are probably homologs, not this organism's own genes.

1. 5-amino-6-(5-phosphoribitylamino)uracil phosphatase, EC 3.1.3.-, 3.1.3.104
   5-Amino-6--5-phosphoribitylaminouracil + H2O → 4--1-D-Ribitylamino-5-aminouracil + Phosphate  (cytosol)
   Genes: lwi:UE46_13410 or scoh:BZ166_00935 or lmf:LMOf2365_2296 or scla:SCLARK_00849 or bami:KSO_014280 or nge:Natgr_0733 or grc:GI584_04665 or bgy:BGLY_4233 or erm:EYR00_04730 or vhl:BME96_13595 or skl:C7J89_03350 or bht:DIC78_04025 or bha:BH0497 or bpum:BW16_17355

2. GTP 7,8-8,9-dihydrolase (diphosphate-forming), EC 3.5.4.25
   3 H2O + GTP → 2,5-Diamino-6-(5'-phosphoribosylamino)-4-pyrimidineone + PPi + Formate + 3 H+  (cytosol)
   Genes: arn:CGK93_10245 or pdj:D0907_20410

3. 3,4-Dihydroxy-2-butanone 4-phosphate synthase, EC 4.1.99.12
   D-Ribulose5-phosphate → 3-4-dihydroxy-2-butanone4-phosphate + Formate + H+  (cytosol)
   Genes: pdj:D0907_20410

4. ATP:riboflavin 5'-phosphotransferase, EC 2.7.1.26
   Riboflavin + ATP ⇌ ADP + FMN  (cytosol)
   Genes: sbr:SY1_23010 or hmn:HM131_20330 or lmf:LMOf2365_1346

5. ATP:FMN adenylyltransferase, EC 2.7.7.2
   ATP + FMN → FAD + PPi  (cytosol)
   Genes: sbr:SY1_23010 or hmn:HM131_20330 or lmf:LMOf2365_1346

6. Fmn Hydrolase, EC 3.1.3.-, 3.1.3.102, 3.1.3.2
   H2O + FMN → Phosphate + H+ + Riboflavin  (cytosol)
   Genes: nge:Natgr_0733 or erm:EYR00_04730 or skl:C7J89_03350

Genes: lwi:UE46_13410, scoh:BZ166_00935, lmf:LMOf2365_2296, scla:SCLARK_00849, bami:KSO_014280, nge:Natgr_0733, grc:GI584_04665, bgy:BGLY_4233, erm:EYR00_04730, vhl:BME96_13595, skl:C7J89_03350, bht:DIC78_04025, bha:BH0497, bpum:BW16_17355, sbr:SY1_23010, hmn:HM131_20330, lmf:LMOf2365_1346, arn:CGK93_10245, pdj:D0907_20410